# Terpenoid backbone biosynthesis - Bradyrhizobium sp. Ash2021
KEGG pathway braa00900
Organism: Bradyrhizobium sp. Ash2021 (Prokaryotes > Bacteria > Alphaproteobacteria > Bradyrhizobium)
Projected from a reference pathway through KEGG orthologs, so not all of it need apply to this organism.
Only part of this genome's gene assignments is listed here.
Class: Metabolism > Metabolism of terpenoids and polyketides

[C5 isoprenoid biosynthesis, non-mevalonate pathway (module M00096, partly present)]
Step 1: D-Glyceraldehyde 3-phosphate + Pyruvate <=> 1-Deoxy-D-xylulose 5-phosphate. Pyruvate + D-Glyceraldehyde 3-phosphate <=> 1-Deoxy-D-xylulose 5-phosphate + CO2 (R05636, EC 2.2.1.7). Catalysed by 1-deoxy-D-xylulose-5-phosphate synthase: dxs (NL528_13805).
Step 2: 1-Deoxy-D-xylulose 5-phosphate => 2-C-Methyl-D-erythritol 4-phosphate. 2-C-Methyl-D-erythritol 4-phosphate + NADP+ <=> 1-Deoxy-D-xylulose 5-phosphate + NADPH + H+ (R05688, EC 1.1.1.267). Catalysed by 1-deoxy-D-xylulose-5-phosphate reductoisomerase: dxr (NL528_25550).
Step 3: 2-C-Methyl-D-erythritol 4-phosphate => 4-(Cytidine 5'-diphospho)-2-C-methyl-D-erythritol. 2-C-Methyl-D-erythritol 4-phosphate + CTP <=> 4-(Cytidine 5'-diphospho)-2-C-methyl-D-erythritol + Diphosphate (R05633, EC 2.7.7.60). Catalysed by 2-C-methyl-D-erythritol 4-phosphate cytidylyltransferase / 2-C-methyl-D-erythritol 2,4-cyclodiphosphate synthase: NL528_22355.
Step 4: 4-(Cytidine 5'-diphospho)-2-C-methyl-D-erythritol => 2-Phospho-4-(cytidine 5'-diphospho)-2-C-methyl-D-erythritol. 4-(Cytidine 5'-diphospho)-2-C-methyl-D-erythritol + ATP <=> 2-Phospho-4-(cytidine 5'-diphospho)-2-C-methyl-D-erythritol + ADP (R05634, EC 2.7.1.148). Catalysed by 4-diphosphocytidyl-2-C-methyl-D-erythritol kinase: NL528_13155.
Step 5: 2-Phospho-4-(cytidine 5'-diphospho)-2-C-methyl-D-erythritol => 2-C-Methyl-D-erythritol 2,4-cyclodiphosphate. 2-Phospho-4-(cytidine 5'-diphospho)-2-C-methyl-D-erythritol <=> 2-C-Methyl-D-erythritol 2,4-cyclodiphosphate + CMP (R05637, EC 4.6.1.12). Catalysed by 2-C-methyl-D-erythritol 4-phosphate cytidylyltransferase / 2-C-methyl-D-erythritol 2,4-cyclodiphosphate synthase: NL528_22355.
Step 6: 2-C-Methyl-D-erythritol 2,4-cyclodiphosphate => 1-Hydroxy-2-methyl-2-butenyl 4-diphosphate. 2-C-Methyl-D-erythritol 2,4-cyclodiphosphate + 2 Reduced ferredoxin <=> 1-Hydroxy-2-methyl-2-butenyl 4-diphosphate + H2O + 2 Oxidized ferredoxin (R08689, EC 1.17.7.1). Catalysed by (E)-4-hydroxy-3-methylbut-2-enyl-diphosphate synthase: ispG (NL528_44160). Alternatively: 1-Hydroxy-2-methyl-2-butenyl 4-diphosphate + H2O + Oxidized flavodoxin <=> 2-C-Methyl-D-erythritol 2,4-cyclodiphosphate + Reduced flavodoxin (R10859, EC 1.17.7.3). Catalysed by (E)-4-hydroxy-3-methylbut-2-enyl-diphosphate synthase: ispG.
Step 7: 1-Hydroxy-2-methyl-2-butenyl 4-diphosphate => Isopentenyl diphosphate. 1-Hydroxy-2-methyl-2-butenyl 4-diphosphate + 2 Reduced ferredoxin + 2 H+ <=> Isopentenyl diphosphate + 2 Oxidized ferredoxin + H2O (R05884, EC 1.17.7.4). Catalysed by 4-hydroxy-3-methylbut-2-en-1-yl diphosphate reductase: ispH (NL528_06440), ispH (NL528_16465).
Step 8: Isopentenyl diphosphate <=> Dimethylallyl diphosphate. Reaction R01123.

[C10-C20 isoprenoid biosynthesis, bacteria (module M00364, partly present)]
Step 1: Dimethylallyl diphosphate + Isopentenyl diphosphate => Geranyl diphosphate. Dimethylallyl diphosphate + Isopentenyl diphosphate <=> Diphosphate + Geranyl diphosphate (R01658, EC 2.5.1.1). Catalysed by farnesyl diphosphate synthase: NL528_44120.
Step 2: Geranyl diphosphate + Isopentenyl diphosphate => trans,trans-Farnesyl diphosphate. Geranyl diphosphate + Isopentenyl diphosphate <=> Diphosphate + trans,trans-Farnesyl diphosphate (R02003, EC 2.5.1.10). Catalysed by farnesyl diphosphate synthase: NL528_44120.
Step 3: trans,trans-Farnesyl diphosphate + Isopentenyl diphosphate => Geranylgeranyl diphosphate. Reaction R02061.

[Further reactions]
Acetyl-CoA <=> Acetoacetyl-CoA. 2 Acetyl-CoA <=> CoA + Acetoacetyl-CoA (R00238, EC 2.3.1.9). Catalysed by acetyl-CoA C-acetyltransferase: NL528_04830, NL528_08400, NL528_12460, NL528_16100, NL528_19425, NL528_19500, NL528_27465, NL528_33335, NL528_44080.
trans-Anhydromevalonate 5-phosphate => Isopentenyl phosphate. trans-Anhydromevalonate 5-phosphate <=> Isopentenyl phosphate + CO2 (R12895, EC 4.1.1.126). Catalysed by flavin prenyltransferase: NL528_32000.
1-Hydroxy-2-methyl-2-butenyl 4-diphosphate => Dimethylallyl diphosphate. Dimethylallyl diphosphate + 2 Oxidized ferredoxin + H2O <=> 1-Hydroxy-2-methyl-2-butenyl 4-diphosphate + 2 Reduced ferredoxin + 2 H+ (R08210, EC 1.17.7.4). Catalysed by 4-hydroxy-3-methylbut-2-en-1-yl diphosphate reductase: ispH.
trans,trans-Farnesyl diphosphate => di-trans,poly-cis-Undecaprenyl diphosphate. trans,trans-Farnesyl diphosphate + 8 Isopentenyl diphosphate <=> di-trans,poly-cis-Undecaprenyl diphosphate + 8 Diphosphate (R06447, EC 2.5.1.31). Catalysed by undecaprenyl diphosphate synthase: NL528_25560.
trans,trans-Farnesyl diphosphate => all-trans-Octaprenyl diphosphate. trans,trans-Farnesyl diphosphate + 5 Isopentenyl diphosphate <=> all-trans-Octaprenyl diphosphate + 5 Diphosphate (R09248, EC 2.5.1.90). Catalysed by octaprenyl-diphosphate synthase: NL528_13160.
